Pentose and glucuronate interconversions in Streptococcus pneumoniae SPN034156
Subsystem of AGORA2 Streptococcus pneumoniae SPN034156, a genome-scale metabolic model of Streptococcus pneumoniae SPN034156, version 2.01. It holds 6 reactions and 5 genes.

reaction | equation | compartment | EC | gene rule | PMID
ABTOXy: L-arabinitol:NADP oxidoreductase | L-arabinitol + NADP+ ⇌ L-arabinose + H+ + NADPH | cytosol | 1.1.1.21 | SPN034156_RS02065 | -
ARAI: L-arabinose isomerase | L-arabinose ⇌ L-Ribulose | cytosol | 5.3.1.4 | - | -
DDGLK: 2-dehydro-3-deoxygluconokinase | 2-Dehydro-3-deoxy-D-gluconate + ATP → 2-Dehydro-3-deoxy-D-gluconate 6-phosphate + ADP + H+ | cytosol | 2.7.1.178, 2.7.1.45 | SPN034156_RS07720 | -
RB5PE: L-ribulose-5-phosphate 3-epimerase | L-Ribulose 5-phosphate ⇌ L-Xylulose 5-phosphate | cytosol | 5.1.3.22, 5.-.-.- | 869303.3.593_38.peg or 869303.3.957_38.peg | -
RBP4E: L-ribulose-phosphate 4-epimerase | L-Ribulose 5-phosphate ⇌ D-xylulose 5-phosphate(2-) | cytosol | 5.1.3.4 | SPN034156_RS04870 | -
XYLI1: xylose isomerase | aldehydo-D-xylose ⇌ D-xylulose | cytosol | 5.3.1.5 | - | -

Genes: SPN034156_RS02065, SPN034156_RS07720, 869303.3.593_38.peg, 869303.3.957_38.peg, SPN034156_RS04870